# Porphyrin metabolism - Bacillus thuringiensis HD-771
KEGG pathway bti00860
Organism: Bacillus thuringiensis HD-771 (Prokaryotes > Bacteria > Bacilli > Bacillus)
Projected from a reference pathway through KEGG orthologs, so not all of it need apply to this organism.
Class: Metabolism > Metabolism of cofactors and vitamins

Porphyrins are a group of chemical compounds with the backbone ring structure consisting of four linked pyrrole units. Metal complexes of porphyrins, as well as those of corrinoids with the one-carbon shorter ring structure, play important biological roles. They include iron-containing heme, magnesium-containing chlorophyll, nickel-containing coenzyme F430 and cobalt-containing cobamide (such as vitamin B12 coenzyme) as shown in this map.

Heme biosynthesis, bacteria, glutamyl-tRNA => coproporphyrin III => heme (module M00926, complete in this genome)
1) L-Glutamyl-tRNA(Glu) => (S)-4-Amino-5-oxopentanoate. L-Glutamyl-tRNA(Glu) + NADPH + H+ <=> (S)-4-Amino-5-oxopentanoate + tRNA(Glu) + NADP+ (R04109, EC 1.2.1.70). Catalysed by glutamyl-tRNA reductase: hemA (BTG_26480).
2) (S)-4-Amino-5-oxopentanoate => 5-Aminolevulinate. 5-Aminolevulinate <=> (S)-4-Amino-5-oxopentanoate (R02272, EC 5.4.3.8). Catalysed by glutamate-1-semialdehyde 2,1-aminomutase: BTG_18515, BTG_26505.
3) 5-Aminolevulinate => Porphobilinogen. 2 5-Aminolevulinate <=> Porphobilinogen + 2 H2O (R00036, EC 4.2.1.24). Catalysed by porphobilinogen synthase: BTG_26500.
4) Porphobilinogen => Hydroxymethylbilane. 4 Porphobilinogen + H2O <=> Hydroxymethylbilane + 4 Ammonia (R00084, EC 2.5.1.61). Catalysed by hydroxymethylbilane synthase: hemC (BTG_26490).
5) Hydroxymethylbilane => Uroporphyrinogen III. Hydroxymethylbilane <=> Uroporphyrinogen III + H2O (R03165, EC 4.2.1.75). Catalysed by uroporphyrinogen-III synthase: hemD (BTG_26495); uroporphyrinogen III methyltransferase / synthase: BTG_09215.
6) Uroporphyrinogen III => Coproporphyrinogen III. Uroporphyrinogen III <=> Coproporphyrinogen III + 4 CO2 (R03197, EC 4.1.1.37). Catalysed by uroporphyrinogen decarboxylase: hemE (BTG_15605).
7) Coproporphyrinogen III => Coproporphyrin III. Coproporphyrinogen III + 3 Oxygen <=> Coproporphyrin III + 3 Hydrogen peroxide (R04178, EC 1.3.3.15). Catalysed by protoporphyrinogen/coproporphyrinogen III oxidase: BTG_08105, BTG_15595.
8) Coproporphyrin III => Fe-coproporphyrin III. Fe-coproporphyrin III + 2 H+ <=> Coproporphyrin III + Fe2+ (R11329, EC 4.99.1.9). Catalysed by protoporphyrin/coproporphyrin ferrochelatase: BTG_14980, BTG_15600.
9) Fe-coproporphyrin III => Heme. Fe-coproporphyrin III + 2 Hydrogen peroxide <=> Heme + 2 CO2 + 4 H2O (R11522, EC 1.3.98.5). Catalysed by hydrogen peroxide-dependent heme synthase: BTG_21445.

Siroheme biosynthesis, glutamyl-tRNA => siroheme (module M00846, complete in this genome)
1) L-Glutamyl-tRNA(Glu) => (S)-4-Amino-5-oxopentanoate. Reaction R04109 (hemA), as in step 1 of module M00926.
2) (S)-4-Amino-5-oxopentanoate => 5-Aminolevulinate. Reaction R02272 (BTG_18515, BTG_26505), as in step 2 of module M00926.
3) 5-Aminolevulinate => Porphobilinogen. Reaction R00036 (BTG_26500), as in step 3 of module M00926.
4) Porphobilinogen => Hydroxymethylbilane. Reaction R00084 (hemC), as in step 4 of module M00926.
5) Hydroxymethylbilane => Uroporphyrinogen III. Reaction R03165 (hemD, BTG_09215), as in step 5 of module M00926.
6) Uroporphyrinogen III => Precorrin 2. 2 S-Adenosyl-L-methionine + Uroporphyrinogen III <=> 2 S-Adenosyl-L-homocysteine + Precorrin 2 (R03194, EC 2.1.1.107). Catalysed by uroporphyrin-III C-methyltransferase: BTG_13610; uroporphyrinogen III methyltransferase / synthase: BTG_09215.
7) Precorrin 2 => Sirohydrochlorin. Precorrin 2 + NAD+ <=> Sirohydrochlorin + NADH + H+ (R03947, EC 1.3.1.76). Catalysed by precorrin-2 dehydrogenase: BTG_09225, BTG_13600.
8) Sirohydrochlorin => Siroheme. Siroheme + 2 H+ <=> Fe2+ + Sirohydrochlorin (R02864, EC 4.99.1.4). Catalysed by sirohydrochlorin ferrochelatase: BTG_13605.

Heme biosynthesis, plants and bacteria, glutamate => heme (module M00121, partly present)
1) L-Glutamate => L-Glutamyl-tRNA(Glu). Reaction R05578. No gene is listed for this step.
2) L-Glutamyl-tRNA(Glu) => (S)-4-Amino-5-oxopentanoate. Reaction R04109 (hemA), as in step 1 of module M00926.
3) (S)-4-Amino-5-oxopentanoate => 5-Aminolevulinate. Reaction R02272 (BTG_18515, BTG_26505), as in step 2 of module M00926.
4) 5-Aminolevulinate => Porphobilinogen. Reaction R00036 (BTG_26500), as in step 3 of module M00926.
5) Porphobilinogen => Hydroxymethylbilane. Reaction R00084 (hemC), as in step 4 of module M00926.
6) Hydroxymethylbilane => Uroporphyrinogen III. Reaction R03165 (hemD, BTG_09215), as in step 5 of module M00926.
7) Uroporphyrinogen III => Coproporphyrinogen III. Reaction R03197 (hemE), as in step 6 of module M00926.
8) Coproporphyrinogen III => Protoporphyrinogen IX. Coproporphyrinogen III + 2 S-Adenosyl-L-methionine <=> Protoporphyrinogen IX + 2 CO2 + 2 L-Methionine + 2 5'-Deoxyadenosine (R06895, EC 1.3.98.3). Catalysed by oxygen-independent coproporphyrinogen III oxidase: BTG_16860, BTG_27545.
9) Protoporphyrinogen IX => Protoporphyrin. Protoporphyrinogen IX + 3 Oxygen <=> Protoporphyrin + 3 Hydrogen peroxide (R03222, EC 1.3.3.4). Catalysed by protoporphyrinogen/coproporphyrinogen III oxidase: BTG_08105, BTG_15595.
10) Protoporphyrin => Heme. Protoporphyrin + Fe2+ <=> Heme + 2 H+ (R00310, EC 4.98.1.1). Catalysed by protoporphyrin/coproporphyrin ferrochelatase: BTG_14980, BTG_15600.

Further reactions
Cob(II)yrinate a,c diamide => Adenosyl cobyrinate a,c diamide. 2 ATP + 2 Cob(II)yrinate a,c diamide + [Reduced NADPH---hemoprotein reductase] <=> 2 Triphosphate + 2 Adenosyl cobyrinate a,c diamide + [Oxidized NADPH---hemoprotein reductase] (R12184, EC 2.5.1.17). Catalysed by cob(I)alamin adenosyltransferase: BTG_13350.
Cob(I)yrinate a,c diamide => Adenosyl cobyrinate a,c diamide. Cob(I)yrinate a,c diamide + ATP <=> Adenosyl cobyrinate a,c diamide + Triphosphate (R05220, EC 2.5.1.17). Catalysed by cob(I)alamin adenosyltransferase: BTG_13350.
Uroporphyrinogen I => Coproporphyrinogen I. Uroporphyrinogen I <=> Coproporphyrinogen I + 4 CO2 (R04972, EC 4.1.1.37). Catalysed by uroporphyrinogen decarboxylase: hemE.
Fe2+ => Fe3+. Oxygen + 4 Fe2+ + 4 H+ <=> 4 Fe3+ + 2 H2O (R00078, EC 1.16.3.1). Catalysed by bacterioferritin: BTG_15965.
Heme => Heme O. Heme + H2O + trans,trans-Farnesyl diphosphate <=> Heme O + Diphosphate (R07411, EC 2.5.1.141). Catalysed by heme o synthase: BTG_29705.
Heme O => Heme A. Heme O + H2O + 2 Acceptor <=> Heme A + 2 Reduced acceptor (R07412, EC 1.17.99.9). Catalysed by heme a synthase: BTG_29700.
Heme => 5-Oxo-delta-bilirubin + Fe2+. Heme + 5 Reduced acceptor + 4 Oxygen <=> 5-Oxo-delta-bilirubin + Fe2+ + Formaldehyde + 5 Acceptor + 4 H2O (R10468, EC 1.14.99.48). Catalysed by heme oxygenase (staphylobilin-producing): BTG_04480, BTG_26165.
Cob(I)alamin => Cobamide coenzyme. ATP + Cob(I)alamin <=> Triphosphate + Cobamide coenzyme (R01492, EC 2.5.1.17). Catalysed by cob(I)alamin adenosyltransferase: BTG_13350.
Cobinamide => Adenosyl cobinamide. ATP + Cobinamide <=> Triphosphate + Adenosyl cobinamide (R07268, EC 2.5.1.17). Catalysed by cob(I)alamin adenosyltransferase: BTG_13350.

Modules complete in this genome
Siroheme biosynthesis, glutamyl-tRNA => siroheme (M00846)
Heme biosynthesis, bacteria, glutamyl-tRNA => coproporphyrin III => heme (M00926)
